1496.3078.PATRIC.KEGGprot.bhi (csbl/cdifficile_diet_interactions): Fatty acid biosynthesis
Organism: an organism or community that the file does not name
22 reactions and 15 genes.
The model file names no subsystems; reactions are grouped by the subsystem or pathway that their identifiers have in BiGG, VMH, KEGG or MetaCyc, so a group may be only a fragment of its pathway.
Gene identifiers with a prefix, such as cdy:F3K33_18190, appear to be sequence matches in KEGG and can belong to other species.

1. Acyl-Coenzyme A Ligase, EC 6.2.1.3
   ATP + CoA + Palmitate -> PPi + AMP + H+ + Palmitoyl-CoA  (cytosol)
   Genes: cdy:F3K33_18190 or csr:Cspa_c50310 or bgm:CAL15_20670 or ipo:Ilyop_2170

2. 3-Oxo-Dodecanoyl-[Acyl-Carrier Protein] Reductase, EC 1.1.1.100, 2.3.1.85, 2.3.1.86
   D-3-Hydroxydodecanoyl-[acp] + NADP <-> 3-oxododecanoyl-acp + NADPH  (cytosol)
   Genes: cdf:CD630_11820 or dwd:DSCW_59070 or bhy:BHWA1_00910 or cdf:CD630_25770

3. 3-oxo-dodecanoyl-[acyl-carrier protein] synthase, EC 2.3.1.179, 2.3.1.180, 2.3.1.41
   Decanoyl-ACP + Malonyl-acyl-carrierprotein- <-> CO2 + 3-oxododecanoyl-acp + ACP  (cytosol)
   Genes: cdf:CD630_11840

4. 3-oxo-hexanoyl-[acyl-carrier protein] synthase, EC 2.3.1.179, 2.3.1.180, 2.3.1.41
   Butyryl-ACP + Malonyl-acyl-carrierprotein- <-> CO2 + 3-Oxohexanoyl-[acp] + ACP  (cytosol)
   Genes: cdf:CD630_11840

5. 3-Hydroxyhexanoyl-[Acyl-Carrier Protein] Reductase, EC 1.1.1.100, 2.3.1.85, 2.3.1.86
   D-3-Hydroxyhexanoyl-[acp] + NADP <-> 3-Oxohexanoyl-[acp] + NADPH  (cytosol)
   Genes: cdf:CD630_11820 or dwd:DSCW_59070 or bhy:BHWA1_00910 or cdf:CD630_25770

6. 3-oxo-decanoyl-[acyl-carrier protein] synthase, EC 2.3.1.179, 2.3.1.180, 2.3.1.41
   Octanoyl-ACP + Malonyl-acyl-carrierprotein- <-> 3-oxodecanoyl-acp + CO2 + ACP  (cytosol)
   Genes: cdf:CD630_11840

7. Beta-Ketoacyl-Acp Synthetase, EC 2.3.1.179, 2.3.1.180, 2.3.1.41
   Dodecanoyl-ACP + Malonyl-acyl-carrierprotein- <-> CO2 + 3-oxotetradecanoyl-acp + ACP  (cytosol)
   Genes: cdf:CD630_11840

8. 3-Oxo-Meristoyl-[Acyl-Carrier Protein] Reductase, EC 1.1.1.100, 2.3.1.85, 2.3.1.86
   HMA + NADP <-> 3-oxotetradecanoyl-acp + NADPH  (cytosol)
   Genes: cdf:CD630_11820 or dwd:DSCW_59070 or bhy:BHWA1_00910 or cdf:CD630_25770

9. 3-oxo-octanoyl-[acyl-carrier protein] synthase, EC 2.3.1.179, 2.3.1.180, 2.3.1.41
   H+ + Hexanoyl-ACP + Malonyl-acyl-carrierprotein- <-> 3-oxooctanoyl-acp + CO2 + ACP  (cytosol)
   Genes: cdf:CD630_11840

10. Acetoacetyl-[Acyl-Carrier Protein] Synthase, EC 2.3.1.179, 2.3.1.180, 2.3.1.41
   Acetyl-ACP + Malonyl-acyl-carrierprotein- <-> Acetoacetyl-ACP + CO2 + ACP  (cytosol)
   Genes: cdf:CD630_11840

11. 3-Oxoacyl-[Acyl-Carrier-Protein] Synthase Homolog, EC 2.3.1.-, 2.3.1.179, 2.3.1.41
   hexadecanoyl-acp + H+ + Malonyl-acyl-carrierprotein- <-> 3-Oxostearoyl-[acp] + CO2 + ACP  (cytosol)
   Genes: cdf:CD630_11840

12. Fatty-Acid Synthase, EC 2.3.1.85, 2.3.1.86, 4.2.1.58
   (R)-3-Hydroxyoctanoyl-[acyl-carrier protein] <-> (2E)-Octenoyl-[acp] + H2O  (cytosol)
   Genes: cdf:CD630_01280

13. Trans Oct-2-Enoyl-[Acp] Reductase, EC 1.3.1.9, 2.3.1.86
   Octanoyl-ACP + NAD <-> NADH + H+ + (2E)-Octenoyl-[acp]  (cytosol)
   Genes: cdf:CD630_11800

14. Fatty-Acid Synthase, EC 2.3.1.85, 2.3.1.86, 4.2.1.58
   D-3-Hydroxyhexanoyl-[acp] <-> (2E)-Hexenoyl-[acp] + H2O  (cytosol)
   Genes: cdf:CD630_01280

15. Trans Hex-2-Enoyl-[Acp]-Reductase, EC 1.3.1.9, 2.3.1.86
   Hexanoyl-ACP + NAD <-> NADH + H+ + (2E)-Hexenoyl-[acp]  (cytosol)
   Genes: cdf:CD630_11800

16. Fatty-Acid Synthase, EC 2.3.1.85, 2.3.1.86, 4.2.1.58
   (R)-3-Hydroxydecanoyl-[acyl-carrier protein] <-> (2E)-Decenoyl-[acp] + H2O + H+  (cytosol)
   Genes: cdf:CD630_01280

17. Crotonoyl-[Acyl-Carrier-Protein] Hydratase, EC 4.2.1.58
   (R)-3-Hydroxybutanoyl-[acyl-carrier protein] <-> But-2-enoyl-[acyl-carrier protein] + H2O  (cytosol)
   Genes: cdf:CD630_01280

18. Fatty-Acid Synthase, EC 2.3.1.85, 2.3.1.86, 4.2.1.58
   D-3-Hydroxydodecanoyl-[acp] <-> (2E)-Dodecenoyl-[acp] + H2O  (cytosol)
   Genes: cdf:CD630_01280

19. Trans Dodec-2-Enoyl-[Acp] Reductase, EC 1.3.1.9, 2.3.1.86
   Dodecanoyl-ACP + NAD <-> NADH + 2 H+ + (2E)-Dodecenoyl-[acp]  (cytosol)
   Genes: cdf:CD630_11800

20. Fatty-Acid Synthase, EC 2.3.1.85, 2.3.1.86, 4.2.1.59
   HMA <-> (2E)-Tetradecenoyl-[acp] + H2O  (cytosol)
   Genes: cdf:CD630_01280

21. Fatty-Acid Synthase, EC 2.3.1.85, 2.3.1.86, 4.2.1.61
   R-3-hydroxypalmitoyl-acyl-carrierprotein- + 2 H+ <-> (2E)-Hexadecenoyl-[acp] + H2O  (cytosol)
   Genes: cdf:CD630_01280

22. ACCOACr, EC 6.4.1.2
   ATP + Acetyl-CoA + H2CO3 -> Malonyl-CoA + ADP + Phosphate + H+  (cytosol)
   Genes: cdf:CD630_19370 or cdf:CD630_19360 or cdf:CD630_19380 or cdf:CD630_19390

Genes: cdy:F3K33_18190, csr:Cspa_c50310, bgm:CAL15_20670, ipo:Ilyop_2170, cdf:CD630_11820, dwd:DSCW_59070, bhy:BHWA1_00910, cdf:CD630_25770, cdf:CD630_01280, cdf:CD630_11800, cdf:CD630_19370, cdf:CD630_19360, cdf:CD630_19380, cdf:CD630_19390, cdf:CD630_11840